Aminosugar metabolism in Salmonella enterica subsp enterica serovar Enteritidis str SE10
Subsystem of AGORA2 Salmonella enterica subsp enterica serovar Enteritidis str SE10, a genome-scale metabolic model of Salmonella enterica subsp enterica serovar Enteritidis str SE10, version 2.01. It holds 19 reactions and 32 genes.

- N-acetylneuraminate → N-acetyl-D-mannosamine + Pyruvate in the cytosol. N-Acetylneuraminate lyase (EC 4.1.3.3), encoded by (WP_001029665.1 or SEE10_RS30490) or (WP_001029665.1 or SEE10_RS30490).
- N-acetyl-D-mannosamine + ATP → N-acetyl-D-mannosamine 6-phosphate(2-) + ADP + H+ in the cytosol. N-Acetyl-D-Mannosamine Kinase (EC 2.7.1.60), encoded by SEE10_RS30505 or WP_000208970.1.
- N-acetyl-D-mannosamine 6-phosphate(2-) ⇌ N-acetyl-D-glucosamine 6-phosphate(2-) in the cytosol. N-acetylmannosamine 6-phosphate epimerase (EC 5.1.3.9), encoded by WP_000054439.1 or WP_000360370.1 or SEE10_RS30500 or SEE10_RS43315.
- N-acetyl-D-glucosamine 6-phosphate(2-) ⇌ N-Acetyl-D-glucosamine 1-phosphate in the cytosol. Phosphoacetylglucosamine Mutase (EC 5.4.2.3), encoded by WP_000816454.1 or SEE10_RS35205.
- N-Acetyl-D-glucosamine 1-phosphate + H+ + UTP → Diphosphate + UDP-N-acetyl-alpha-D-glucosamine(2-) in the cytosol. UDP-N-Acetylglucosamine Diphosphorylase (EC 2.7.7.23), encoded by 696865.3.872_5_4.peg.
- UDP-N-acetyl-alpha-D-glucosamine(2-) ⇌ UDP-N-acetyl-D-mannosamine in the cytosol. UDP-N-acetylglucosamine 2-epimerase (EC 5.1.3.14), encoded by SEE10_RS32900 or WP_000866685.1.
- H2O + 2 NAD+ + UDP-N-acetyl-D-mannosamine → 3 H+ + 2 NADH + UDP-N-acetyl-D-mannosaminouronate in the cytosol. UDP-N-acetyl-D-mannosamine oxidoreductase (EC 1.1.1.336), encoded by SEE10_RS32895 or WP_000011238.1.
- H2O + UDP-N-acetyl-alpha-D-glucosamine(2-) ⇌ N-acetyl-D-mannosamine + H+ + UDP in the cytosol. UDP-N-acetyl-D-glucosamine 2-epimerase (Hydrolysis) (EC 3.2.1.183, 5.1.3.14, 5.1.3.7), encoded by SEE10_RS32900 or WP_000866685.1.
- UDP-N-acetyl-alpha-D-glucosamine(2-) ⇌ UDP-N-acetyl-D-galactosamine(2-) in the cytosol. UDP-N-Acetylglucosamine 4-Epimerase (EC 5.1.3.7), encoded by SEE10_RS25930 or (SEE10_RS42070 or SEE10_RS25930 or WP_001731134.1).
- (R)-3-Hydroxytetradecanoyl-[acyl-carrier protein] + UDP-N-acetyl-alpha-D-glucosamine(2-) ⇌ acyl carrier protein + UDP-3-O-(3-hydroxytetradecanoyl)-N-acetylglucosamine in the cytosol. UDP-N-acetylglucosamine acyltransferase (EC 2.3.1.129), encoded by WP_000565950.1 or SEE10_RS45915.
- Phosphoenolpyruvate + UDP-N-acetyl-alpha-D-glucosamine(2-) ⇌ phosphate + UDP-N-acetyl-3-O-(1-carboxyvinyl)-D-glucosamine in the cytosol. UDP-N-acetylglucosamine 1-carboxyvinyltransferase (EC 2.5.1.7), encoded by SEE10_RS30645 or WP_000357287.1.
- N-acetyl-D-glucosamine 6-phosphate(2-) + H2O → Acetate + D-Glucosamine 6-phosphate in the cytosol. N-Acetylglucosamine-6-Phosphate Deacetylase (EC 3.5.1.25), encoded by WP_000271186.1 or SEE10_RS37825.
- D-Glucosamine 6-phosphate + H2O → D-Fructose 6-phosphate + Ammonium in the cytosol. Glucosamine-6-Phosphate Deaminase (EC 3.5.99.6), encoded by SEE10_RS37830 or WP_001237059.1.
- D-Fructose 6-phosphate + L-glutamine → D-Glucosamine 6-phosphate + L-glutamate in the cytosol. Glutamine-Fructose-6-Phosphate Transaminase (EC 2.6.1.16), encoded by 696865.3.4725.peg or 696865.3.871.peg.
- N,N-diacetylchitobiose + H2O ⇌ 2 N-acetyl-D-glucosamine in the cytosol. Hexosaminidase (EC 3.2.1.52), encoded by WP_000529340.1.
- N-acetyl-D-glucosamine + ATP → N-acetyl-D-glucosamine 6-phosphate(2-) + ADP + H+ in the cytosol. N-Acetylglucosamine Kinase (EC 2.7.1.59), no gene assigned.
- CDPglucose → CDP-4-dehydro-6-deoxy-D-glucose + H2O in the cytosol. CDPglucose 4,6-hydro-lyase (EC 4.2.1.45), encoded by SEE10_RS42080 or (WP_001115195.1 or SEE10_RS33910).
- UDP-glucosamine ⇌ UDP-galactosamine in the cytosol. UDPglucosamine 4-epimerase, encoded by SEE10_RS25930 or SEE10_RS42070 or WP_001731134.1.
- ATP + D-Glucosamine → ADP + D-Glucosamine 6-phosphate + H+ in the cytosol. Hexokinase (D-Glucosamine:ATP) (EC 2.7.1.1, 2.7.1.8), no gene assigned.